One subsystem of AGORA2 Pseudomonas sp HPB0071, a genome-scale metabolic model of Pseudomonas sp HPB0071, version 2.01: 10 reactions and 18 genes.
Reactions are grouped by the subsystem they have in other AGORA2 strains.

reaction | equation | compartment | EC | gene rule | PMID
glutamate racemase | D-Glutamate ⇌ L-glutamate | cytoplasm | 5.1.1.3 | HMPREF1487_RS05505 | -
L-Alanine Transaminase | 2-Oxoglutarate + L-alanine ⇌ L-glutamate + Pyruvate | cytoplasm | 2.6.1.2 | HMPREF1487_RS20390 or HMPREF1487_RS01835 | -
Glutamine Synthetase | ATP + L-glutamate + Ammonium → ADP + L-glutamine + proton + hydrogenphosphate | cytoplasm | 6.3.1.2 | HMPREF1487_RS08010 or HMPREF1487_RS09410 or HMPREF1487_RS05745 or HMPREF1487_RS05755 | -
glutaminase | L-glutamine + Water → L-glutamate + Ammonium | cytoplasm | 1.4.1.13, 1.4.7.1, 3.5.1.2, 3.5.1.38, 4.3.3.6, 6.3.4.2, 6.3.5.2, 6.3.5.4, 6.3.5.5 | HMPREF1487_RS13150 or HMPREF1487_RS11395 or HMPREF1487_RS11385 | -
glutamate dehydrogenase (NAD) | L-glutamate + Water + Nicotinamide adenine dinucleotide → 2-Oxoglutarate + proton + Nicotinamide adenine dinucleotide - reduced + Ammonium | cytoplasm | 1.4.1.4 | HMPREF1487_RS17270 | -
4-aminobutyrate transaminase | 4-Aminobutanoate + 2-Oxoglutarate → L-glutamate + Succinic semialdehyde | cytoplasm | 2.6.1.19 | HMPREF1487_RS05835 | -
glutamate dehydrogenase (NADP) | L-glutamate + Water + Nicotinamide adenine dinucleotide phosphate ⇌ 2-Oxoglutarate + proton + Nicotinamide adenine dinucleotide phosphate - reduced + Ammonium | cytoplasm | 1.4.1.4 | HMPREF1487_RS12615 or HMPREF1487_RS03820 or HMPREF1487_RS03650 or HMPREF1487_RS11775 or HMPREF1487_RS12610 | -
L-Glutamate:NADP+ oxidoreductase (transaminating) | 2 L-glutamate + Nicotinamide adenine dinucleotide phosphate ⇌ 2-Oxoglutarate + L-glutamine + proton + Nicotinamide adenine dinucleotide phosphate - reduced | cytoplasm | 1.4.1.13 | HMPREF1487_RS12615 and (HMPREF1487_RS12610 or HMPREF1487_RS11775 or HMPREF1487_RS03650 or HMPREF1487_RS03820) | -
(S)-1-pyrroline-5-carboxylate:NADP+ oxidoreductase | 1-Pyrroline-5-carboxylate + 2 Water + Nicotinamide adenine dinucleotide phosphate ⇌ L-glutamate + proton + Nicotinamide adenine dinucleotide phosphate - reduced | cytoplasm | - | HMPREF1487_RS06895 | -
1-pyrroline-5-carboxylate dehydrogenase | L-Glutamate 5-semialdehyde + Water + Nicotinamide adenine dinucleotide → L-glutamate + 2 proton + Nicotinamide adenine dinucleotide - reduced | cytoplasm | 1.5.1.12 | HMPREF1487_RS06895 | -

Genes: HMPREF1487_RS05835, HMPREF1487_RS20390, HMPREF1487_RS01835, HMPREF1487_RS08010, HMPREF1487_RS09410, HMPREF1487_RS05745, HMPREF1487_RS05755, HMPREF1487_RS17270, HMPREF1487_RS12615, HMPREF1487_RS03820, HMPREF1487_RS03650, HMPREF1487_RS11775, HMPREF1487_RS12610, HMPREF1487_RS13150, HMPREF1487_RS11395, HMPREF1487_RS11385, HMPREF1487_RS05505, HMPREF1487_RS06895

Subsystem: Glutamate metabolism